One subsystem of AGORA2 Bifidobacterium adolescentis L2 32, a genome-scale metabolic model of Bifidobacterium adolescentis L2 32, version 2.01: 8 reactions and 23 genes.

- 3,4-Dihydroxymandelaldehyde + H+ + NADH <=> 3,4-Dihydroxyphenylethyleneglycol + NAD+ in the cytosol. 3, 4-Dihydroxyphenylethyleneglycol:NAD+ Oxidoreductase (EC 1.1.1.1), encoded by BIFADO_RS03310 or BIFADO_RS00785.
- 2-Hydroxyhepta-2-4-dienedioate <=> 2-Oxohept-3-ene-1,7-dioate in the cytosol. 2-hydroxyhepta-2,4-diene-1,7-dioate isomerase (EC 4.1.1.68), encoded by WP_003810077.1.
- L-Arogenate + NAD+ <=> CO2 + NADH + L-tyrosine in the cytosol. Arogenate dehydrogenase (NAD+) (EC 1.3.1.43), encoded by 411481.5.1771_22.peg.
- L-Arogenate + NADP+ <=> CO2 + NADPH + L-tyrosine in the cytosol. Arogenate dehydrogenase (NADP+) (EC 1.3.1.78), encoded by BIFADO_RS09030.
- 2-Oxoglutarate + L-tyrosine <=> 3-(4-hydroxyphenyl)pyruvate + L-glutamate in the cytosol. Tyrosine Transaminase (EC 2.6.1.1, 2.6.1.5, 2.6.1.57, 2.6.1.9), encoded by 411481.5.1843_20.peg or 411481.5.1954_21.peg or 411481.5.505_16_21.peg or 411481.5.505_16_21.peg or 411481.5.554_21.peg or 411481.5.577_21.peg or 411481.5.75_21.peg or 411481.5.843_21.peg.
- Maleylpyruvate <=> 3-Fumarylpyruvate in the cytosol. 3-Maleylpyruvate cis-trans-isomerase, encoded by WP_033499998.1 or WP_003809595.1.
- NADP+ + Prephenate => 3-(4-hydroxyphenyl)pyruvate + CO2 + NADPH in the cytosol. PrephenateNADP+ oxidoreductase(decarboxylating) (EC 1.3.1.13), encoded by WP_003810682.1.
- ATP + H+ + Protein tyrosine <=> Protein Tyrosine Phosphate + ADP in the cytosol. ATP:[protein]-L-tyrosine O-phosphotransferase (receptor-type), encoded by WP_003806541.1 or WP_003810489.1 or WP_003808196.1 or WP_003808177.1 or WP_003808783.1 or WP_003807593.1 or WP_003810624.1 or WP_033500243.1.

Genes: BIFADO_RS03310, BIFADO_RS00785, WP_003810077.1, 411481.5.1771_22.peg, BIFADO_RS09030, WP_033499998.1, WP_003809595.1, WP_003810682.1, WP_003806541.1, WP_003810489.1, WP_003808196.1, WP_003808177.1, WP_003808783.1, WP_003807593.1, WP_003810624.1, WP_033500243.1, 411481.5.1843_20.peg, 411481.5.1954_21.peg, 411481.5.505_16_21.peg, 411481.5.554_21.peg, 411481.5.577_21.peg, 411481.5.75_21.peg, 411481.5.843_21.peg

Subsystem: Tyrosine metabolism